290338.8 (emmamglass/ProbioticsAndWomensHealth): Lysine degradation
Organism: Citrobacter koseri ATCC BAA-895
6 reactions and 8 genes.
The model file names no subsystems; reactions are grouped by the subsystem or pathway that their identifiers have in BiGG, VMH, KEGG or MetaCyc, so a group may be only a fragment of its pathway.
The model names genes by KEGG entries, such as cko:CKO_04008. These are probably homologs, not this organism's own genes.

1. glutarate-semialdehyde:NAD+ oxidoreductase (rxn01729_c), EC 1.2.1.20
   5-Oxopentanoate + H2O + NAD ⇌ Glutarate + NADH + 2 H+  (cytosol)
   Genes: cko:CKO_04008 or cko:CKO_04646

2. Lysine Decarboxylase (rxn20057_c), EC 4.1.1.18
   L-Lysine + H+ → CO2 + Cadaverine  (cytosol)
   Genes: cko:CKO_03180

3. Butanoyl-CoA:acetoacetate CoA-transferase (rxn00994_c), EC 2.8.3.9
   Acetoacetate + Butyryl-CoA ⇌ Butyrate + Acetoacetyl-CoA  (cytosol)
   Genes: cko:CKO_00547 or cko:CKO_00548

4. L-Lysine 2,3-aminomutase (rxn00321_c), EC 5.4.3.2
   L-Lysine ⇌ L-beta-Lysine  (cytosol)
   Genes: tgr:Tgr7_1231

5. L-lysine 6-monooxygenase (NADPH) (rxn17089_c), EC 1.14.13.59
   NADPH + O2 + L-Lysine → H2O + NADP + N6-Hydroxy-L-lysine  (cytosol)
   Genes: cko:CKO_00970

6. Acetyl-CoA:N6-hydroxy-L-lysine 6-acetyltransferase (rxn02266_c), EC 2.3.1.102
   N6-Hydroxy-L-lysine + Acetyl-CoA → N6-Acetyl-N6-hydroxylysine + CoA  (cytosol)
   Genes: cko:CKO_00972

Genes: cko:CKO_00972, cko:CKO_04008, cko:CKO_04646, cko:CKO_03180, cko:CKO_00547, cko:CKO_00548, tgr:Tgr7_1231, cko:CKO_00970